AGORA2 Streptococcus agalactiae MRI Z1 204: Terpenoid backbone biosynthesis
Organism: Streptococcus agalactiae MRI Z1 204
9 reactions and 7 genes.

reaction | equation | compartment | EC | gene rule | PMID
geranylgeranyltranstransferase | 2-trans,6-trans,10-trans-geranylgeranyl diphosphate(3-) + Isopentenyl diphosphate => all-trans-Pentaprenyl diphosphate + Diphosphate | cytosol | 2.5.1.81 | SAG0117_RS0110185 | -
trans-pentaprenyltranstransferase | Isopentenyl diphosphate + all-trans-Pentaprenyl diphosphate => all-trans-Hexaprenyl diphosphate + Diphosphate | cytosol | 2.5.1.90 | SAG0117_RS0110185 | -
trans-hexaprenyltranstransferase | all-trans-Hexaprenyl diphosphate + Isopentenyl diphosphate => all-trans-Heptaprenyl diphosphate + Diphosphate | cytosol | 2.5.1.30 | SAG0117_RS0110185 and unknown gene | -
all-trans-Heptaprenyltransferase | all-trans-Heptaprenyl diphosphate + Isopentenyl diphosphate => all-trans-Octaprenyl diphosphate + Diphosphate | cytosol | 2.5.1.90 | - | -
dimethylallyl-diphosphate:leachianone-G 2-dimethylallyltransferase | Dimethylallyl diphosphate + Leachianone G <=> Diphosphate + Sophoraflavanone G | cytosol | - | SAG0117_RS0100090 | -
2-C-methyl-D-erythritol 4-phosphate cytidylyltransferase | 2-C-methyl-D-erythritol 4-phosphate + CTP + H+ => 4-(cytidine 5-diphospho)-2-C-methyl-D-erythritol + Diphosphate | cytosol | 2.7.7.60 | SAG0117_RS0106570 or WP_001865311.1 | -
4-(cytidine 5-diphospho)-2-C-methyl-D-erythritol kinase | 4-(cytidine 5-diphospho)-2-C-methyl-D-erythritol + ATP => 2-phospho-4-(cytidine 5-diphospho)-2-C-methyl-D-erythritol + ADP + H+ | cytosol | 2.7.1.148 | SAG0117_RS0108115 | -
dimethylallyl-diphosphate:naringenin 8-dimethylallyltransferase | Dimethylallyl diphosphate + Naringenin <=> Flavaprenin + Diphosphate | cytosol | - | WP_000174549.1 | -
S-prenyl-L-cysteine:oxygen oxidoreductase | H2O + O2 + Prenyl-L-cysteine => L-cysteine + Hydrogen peroxide + Prenal | cytosol | - | WP_000438902.1 | -